Transport, extracellular in an organism or community that the file does not name
Subsystem of lane121s003964_megahit (franciscozorrilla/soil_auxo), a genome-scale metabolic model of an organism or community that the file does not name. It holds 35 reactions and 46 genes.
The model file names no subsystems; reactions are grouped by the subsystem or pathway that their identifiers have in BiGG, VMH, KEGG or MetaCyc, so a group may be only a fragment of its pathway.

1. 4 aminobutyrate reversible transport in via proton symport (ABUTt2r)
   4-Aminobutanoate [extracellular space] + H+ [extracellular space] -> 4-Aminobutanoate [cytosol] + H+ [cytosol]
   Genes: k141_37_flag_0_multi_311_3333_len_968611_397

2. Acetaldehyde reversible transport (ACALDt)
   Acetaldehyde [extracellular space] <-> Acetaldehyde [cytosol]
   Genes: none (spontaneous)

3. L alanine reversible transport via proton symport (ALAt2r)
   L-Alanine [extracellular space] + H+ [extracellular space] -> L-Alanine [cytosol] + H+ [cytosol]
   Genes: k141_73_flag_0_multi_308_3876_len_1381611_1024 or k141_77_flag_1_multi_352_9859_len_598219_580

4. L arganine reversible transport via proton symport (ARGt2r)
   L-Arginine [extracellular space] + H+ [extracellular space] -> L-Arginine [cytosol] + H+ [cytosol]
   Genes: k141_37_flag_0_multi_311_3333_len_968611_397 or k141_37_flag_0_multi_311_3333_len_968611_412 or k141_73_flag_0_multi_308_3876_len_1381611_210

5. Biotin uptake (BTNt2i)
   Biotin [extracellular space] + H+ [extracellular space] -> Biotin [cytosol] + H+ [cytosol]
   Genes: k141_73_flag_0_multi_308_3876_len_1381611_1329

6. Benzoate transport (diffusion) (BZt)
   Benzoate [extracellular space] <-> Benzoate [cytosol]
   Genes: none (spontaneous)

7. CO2 transporter via diffusion (CO2t)
   CO2 [extracellular space] <-> CO2 [cytosol]
   Genes: none (spontaneous)

8. Deoxycytidine transport in via proton symport (DCYTt2)
   Deoxycytidine [extracellular space] + H+ [extracellular space] -> Deoxycytidine [cytosol] + H+ [cytosol]
   Genes: k141_37_flag_0_multi_311_3333_len_968611_914 or k141_77_flag_1_multi_352_9859_len_598219_81

9. Deoxyribose transport via ABC system (DRIBabc)
   ATP [cytosol] + Deoxyribose [extracellular space] + H2O [cytosol] -> ADP [cytosol] + Deoxyribose [cytosol] + H+ [cytosol] + Phosphate [cytosol]
   Genes: k141_77_flag_1_multi_352_9859_len_598219_58 and k141_77_flag_1_multi_352_9859_len_598219_59 and k141_77_flag_1_multi_352_9859_len_598219_60 and k141_77_flag_1_multi_352_9859_len_598219_61

10. Ethanolamine transport via diffusion  extracellular (ETHAt)
   Ethanolamine [extracellular space] <-> Ethanolamine [cytosol]
   Genes: k141_73_flag_0_multi_308_3876_len_1381611_113

11. Glycoaldehydye reversible transport (GCALDt)
   Glycolaldehyde [extracellular space] <-> Glycolaldehyde [cytosol]

12. D-glucose transport in via proton symport (GLCt2)
   D-Glucose [extracellular space] + H+ [extracellular space] -> D-Glucose [cytosol] + H+ [cytosol]
   Genes: k141_37_flag_0_multi_311_3333_len_968611_190

13. Glycolate transport via diffusion (GLYCLTt)
   Glycolate [extracellular space] <-> Glycolate [cytosol]

14. Glycolate transport via proton symport, reversible (GLYCLTt2r)
   Glycolate [extracellular space] + H+ [extracellular space] -> Glycolate [cytosol] + H+ [cytosol]
   Genes: k141_73_flag_0_multi_308_3876_len_1381611_358

15. Glycerol transport via channel (GLYCt)
   Glycerol [cytosol] <-> Glycerol [extracellular space]
   Genes: k141_77_flag_1_multi_352_9859_len_598219_577

16. Glycine reversible transport via proton symport (GLYt2r)
   Glycine [extracellular space] + H+ [extracellular space] -> Glycine [cytosol] + H+ [cytosol]
   Genes: k141_59_flag_0_multi_321_9768_len_331806_183 or k141_59_flag_0_multi_321_9768_len_331806_184

17. Oxidized glutathione irreversible uniport (GTHOXti)
   Oxidized glutathione [extracellular space] -> Oxidized glutathione [cytosol]

18. Guanine reversible transport via proton symport (GUAt2r)
   Guanine [extracellular space] + H+ [extracellular space] -> Guanine [cytosol] + H+ [cytosol]
   Genes: k141_48_flag_0_multi_447_7951_len_52502_3 or k141_77_flag_1_multi_352_9859_len_598219_94

19. H2O transport via diffusion (H2Ot)
   H2O [extracellular space] <-> H2O [cytosol]
   Genes: none (spontaneous)

20. Hypoxanthine reversible transport via proton symport (HXANt2r)
   H+ [extracellular space] + Hypoxanthine [extracellular space] -> H+ [cytosol] + Hypoxanthine [cytosol]
   Genes: k141_48_flag_0_multi_447_7951_len_52502_3 or k141_77_flag_1_multi_352_9859_len_598219_94

21. Potassium reversible transport  via proton symport (Kt2r)
   H+ [extracellular space] + Potassium [extracellular space] -> H+ [cytosol] + Potassium [cytosol]
   Genes: (k141_37_flag_0_multi_311_3333_len_968611_464 and k141_37_flag_0_multi_311_3333_len_968611_516) or (k141_69_flag_0_multi_326_6397_len_235644_30 and k141_69_flag_0_multi_326_6397_len_235644_31)

22. L lysine reversible transport via proton symport (LYSt2r)
   H+ [extracellular space] + L-Lysine [extracellular space] -> H+ [cytosol] + L-Lysine [cytosol]
   Genes: k141_77_flag_1_multi_352_9859_len_598219_411 or k141_77_flag_1_multi_352_9859_len_598219_571

23. L lactate reversible transport via proton symport (L_LACt2r)
   H+ [extracellular space] + L-Lactate [extracellular space] -> H+ [cytosol] + L-Lactate [cytosol]
   Genes: k141_73_flag_0_multi_308_3876_len_1381611_358

24. D mannose transport in via proton symport (MANt2)
   H+ [extracellular space] + D-Mannose [extracellular space] -> H+ [cytosol] + D-Mannose [cytosol]
   Genes: k141_37_flag_0_multi_311_3333_len_968611_190

25. Sodium proton antiporter  HNA is 11 (NAt3_1)
   H+ [extracellular space] + Sodium [cytosol] -> H+ [cytosol] + Sodium [extracellular space]
   Genes: k141_37_flag_0_multi_311_3333_len_968611_455 or k141_59_flag_0_multi_321_9768_len_331806_95 or k141_72_flag_0_multi_331_1835_len_89518_31 or k141_77_flag_1_multi_352_9859_len_598219_486 or k141_77_flag_1_multi_352_9859_len_598219_487 or k141_77_flag_1_multi_352_9859_len_598219_488 or k141_77_flag_1_multi_352_9859_len_598219_489 or k141_77_flag_1_multi_352_9859_len_598219_490 or k141_77_flag_1_multi_352_9859_len_598219_491 or k141_77_flag_1_multi_352_9859_len_598219_492

26. Ammonia reversible transport (NH4t)
   Ammonium [extracellular space] <-> Ammonium [cytosol]
   Genes: k141_59_flag_0_multi_321_9768_len_331806_55

27. NO transport (diffusion) (NOt)
   Nitric oxide [extracellular space] <-> Nitric oxide [cytosol]

28. Phosphate reversible transport via symport (PIt2r)
   H+ [extracellular space] + Phosphate [extracellular space] -> H+ [cytosol] + Phosphate [cytosol]
   Genes: k141_37_flag_0_multi_311_3333_len_968611_66

29. Pantothenate reversible transport via proton symport (PNTOt2)
   H+ [extracellular space] + (R)-Pantothenate [extracellular space] -> H+ [cytosol] + (R)-Pantothenate [cytosol]
   Genes: k141_77_flag_1_multi_352_9859_len_598219_77

30. L proline reversible transport via proton symport (PROt2r)
   H+ [extracellular space] + L-Proline [extracellular space] -> H+ [cytosol] + L-Proline [cytosol]
   Genes: k141_59_flag_0_multi_321_9768_len_331806_181 or k141_59_flag_0_multi_321_9768_len_331806_79 or k141_73_flag_0_multi_308_3876_len_1381611_20 or k141_77_flag_1_multi_352_9859_len_598219_539

31. Putrescine/ornithine antiporter (PTRCORNt7)
   Ornithine [cytosol] + Putrescine [extracellular space] <-> Ornithine [extracellular space] + Putrescine [cytosol]

32. Spermidine transport in via proton antiport (SPMDt3i)
   H+ [extracellular space] + Spermidine [cytosol] -> H+ [cytosol] + Spermidine [extracellular space]
   Genes: k141_59_flag_0_multi_321_9768_len_331806_258

33. Succinate transport via proton symport (SUCCt2r)
   H+ [extracellular space] + Succinate [extracellular space] -> H+ [cytosol] + Succinate [cytosol]
   Genes: k141_59_flag_0_multi_321_9768_len_331806_62

34. Urea transport via facilitate diffusion (UREAt)
   Urea [extracellular space] <-> Urea [cytosol]
   Genes: k141_46_flag_0_multi_320_8833_len_65932_18

35. Uridine transport in via proton symport (URIt2)
   H+ [extracellular space] + Uridine [extracellular space] -> H+ [cytosol] + Uridine [cytosol]
   Genes: k141_37_flag_0_multi_311_3333_len_968611_914 or k141_77_flag_1_multi_352_9859_len_598219_81

Genes: k141_37_flag_0_multi_311_3333_len_968611_397, k141_73_flag_0_multi_308_3876_len_1381611_1024, k141_77_flag_1_multi_352_9859_len_598219_580, k141_37_flag_0_multi_311_3333_len_968611_412, k141_73_flag_0_multi_308_3876_len_1381611_210, k141_73_flag_0_multi_308_3876_len_1381611_1329, k141_37_flag_0_multi_311_3333_len_968611_914, k141_77_flag_1_multi_352_9859_len_598219_81, k141_77_flag_1_multi_352_9859_len_598219_58, k141_77_flag_1_multi_352_9859_len_598219_59, k141_77_flag_1_multi_352_9859_len_598219_60, k141_77_flag_1_multi_352_9859_len_598219_61, k141_73_flag_0_multi_308_3876_len_1381611_113, k141_37_flag_0_multi_311_3333_len_968611_190, k141_73_flag_0_multi_308_3876_len_1381611_358, k141_77_flag_1_multi_352_9859_len_598219_577, k141_59_flag_0_multi_321_9768_len_331806_183, k141_59_flag_0_multi_321_9768_len_331806_184, k141_48_flag_0_multi_447_7951_len_52502_3, k141_77_flag_1_multi_352_9859_len_598219_94, k141_37_flag_0_multi_311_3333_len_968611_464, k141_37_flag_0_multi_311_3333_len_968611_516, k141_69_flag_0_multi_326_6397_len_235644_30, k141_69_flag_0_multi_326_6397_len_235644_31, k141_77_flag_1_multi_352_9859_len_598219_411, k141_77_flag_1_multi_352_9859_len_598219_571, k141_37_flag_0_multi_311_3333_len_968611_455, k141_59_flag_0_multi_321_9768_len_331806_95, k141_72_flag_0_multi_331_1835_len_89518_31, k141_77_flag_1_multi_352_9859_len_598219_486, k141_77_flag_1_multi_352_9859_len_598219_487, k141_77_flag_1_multi_352_9859_len_598219_488, k141_77_flag_1_multi_352_9859_len_598219_489, k141_77_flag_1_multi_352_9859_len_598219_490, k141_77_flag_1_multi_352_9859_len_598219_491, k141_77_flag_1_multi_352_9859_len_598219_492, k141_59_flag_0_multi_321_9768_len_331806_55, k141_37_flag_0_multi_311_3333_len_968611_66, k141_77_flag_1_multi_352_9859_len_598219_77, k141_59_flag_0_multi_321_9768_len_331806_181, k141_59_flag_0_multi_321_9768_len_331806_79, k141_73_flag_0_multi_308_3876_len_1381611_20, k141_77_flag_1_multi_352_9859_len_598219_539, k141_59_flag_0_multi_321_9768_len_331806_258, k141_59_flag_0_multi_321_9768_len_331806_62, k141_46_flag_0_multi_320_8833_len_65932_18